Metabolic pathways - Bradyrhizobium amphicarpaeae (part 5 of 10)
KEGG pathway brq01100
Organism: Bradyrhizobium amphicarpaeae (Prokaryotes > Bacteria > Alphaproteobacteria > Bradyrhizobium)
The steps and any description are KEGG's general ones. This genome's genes are matched to them by orthology.

Ethylmalonyl pathway (module M00373, partly present):
Step 8: 2-Methylfumaryl-CoA <=> L-erythro-3-Methylmalyl-CoA. Reaction R05076. No gene is listed for this step.
Step 9: L-erythro-3-Methylmalyl-CoA <=> Propanoyl-CoA + Glyoxylate. Reaction R00934 (CIT40_04560), as in step 15 of module M00376.
Step 10: Glyoxylate <=> L-Malyl-CoA. Reaction R00473 (CIT40_04560), as in step 5 of module M00012.
Step 11: L-Malyl-CoA <=> (S)-Malate. Reaction R10612. No gene is listed for this step.
Step 12: From the product of step 9: Propanoyl-CoA <=> (S)-Methylmalonyl-CoA. Reaction R01859 (CIT40_18370, CIT40_18775), as in step 1 of module M00741.
Step 13: (S)-Methylmalonyl-CoA <=> (R)-Methylmalonyl-CoA. Reaction R02765 (mce), as in step 2 of module M00741.
Step 14: (R)-Methylmalonyl-CoA <=> Succinyl-CoA. Reaction R00833 (scpA, CIT40_09780), as in step 3 of module M00741.

C5 isoprenoid biosynthesis, non-mevalonate pathway (module M00096, partly present):
Step 1: D-Glyceraldehyde 3-phosphate + Pyruvate <=> 1-Deoxy-D-xylulose 5-phosphate. Pyruvate + D-Glyceraldehyde 3-phosphate <=> 1-Deoxy-D-xylulose 5-phosphate + CO2 (R05636, EC 2.2.1.7). Catalysed by 1-deoxy-D-xylulose-5-phosphate synthase: dxs (CIT40_07830).
Step 2: 1-Deoxy-D-xylulose 5-phosphate <=> 2-C-Methyl-D-erythritol 4-phosphate. 2-C-Methyl-D-erythritol 4-phosphate + NADP+ <=> 1-Deoxy-D-xylulose 5-phosphate + NADPH + H+ (R05688, EC 1.1.1.267). Catalysed by 1-deoxy-D-xylulose-5-phosphate reductoisomerase: dxr (CIT40_16680).
Step 3: 2-C-Methyl-D-erythritol 4-phosphate <=> 4-(Cytidine 5'-diphospho)-2-C-methyl-D-erythritol. 2-C-Methyl-D-erythritol 4-phosphate + CTP <=> 4-(Cytidine 5'-diphospho)-2-C-methyl-D-erythritol + Diphosphate (R05633, EC 2.7.7.60). Catalysed by 2-C-methyl-D-erythritol 4-phosphate cytidylyltransferase / 2-C-methyl-D-erythritol 2,4-cyclodiphosphate synthase: CIT40_15100.
Step 4: 4-(Cytidine 5'-diphospho)-2-C-methyl-D-erythritol <=> 2-Phospho-4-(cytidine 5'-diphospho)-2-C-methyl-D-erythritol. 4-(Cytidine 5'-diphospho)-2-C-methyl-D-erythritol + ATP <=> 2-Phospho-4-(cytidine 5'-diphospho)-2-C-methyl-D-erythritol + ADP (R05634, EC 2.7.1.148). Catalysed by 4-diphosphocytidyl-2-C-methyl-D-erythritol kinase: CIT40_07115.
Step 5: 2-Phospho-4-(cytidine 5'-diphospho)-2-C-methyl-D-erythritol <=> 2-C-Methyl-D-erythritol 2,4-cyclodiphosphate. 2-Phospho-4-(cytidine 5'-diphospho)-2-C-methyl-D-erythritol <=> 2-C-Methyl-D-erythritol 2,4-cyclodiphosphate + CMP (R05637, EC 4.6.1.12). Catalysed by 2-C-methyl-D-erythritol 4-phosphate cytidylyltransferase / 2-C-methyl-D-erythritol 2,4-cyclodiphosphate synthase: CIT40_15100.
Step 6: 2-C-Methyl-D-erythritol 2,4-cyclodiphosphate <=> 1-Hydroxy-2-methyl-2-butenyl 4-diphosphate. 2-C-Methyl-D-erythritol 2,4-cyclodiphosphate + 2 Reduced ferredoxin <=> 1-Hydroxy-2-methyl-2-butenyl 4-diphosphate + H2O + 2 Oxidized ferredoxin (R08689, EC 1.17.7.1). Catalysed by (E)-4-hydroxy-3-methylbut-2-enyl-diphosphate synthase: ispG (CIT40_30835). Alternatively: 1-Hydroxy-2-methyl-2-butenyl 4-diphosphate + H2O + Oxidized flavodoxin <=> 2-C-Methyl-D-erythritol 2,4-cyclodiphosphate + Reduced flavodoxin (R10859, EC 1.17.7.3). Catalysed by (E)-4-hydroxy-3-methylbut-2-enyl-diphosphate synthase: ispG.
Step 7: 1-Hydroxy-2-methyl-2-butenyl 4-diphosphate <=> Isopentenyl diphosphate. 1-Hydroxy-2-methyl-2-butenyl 4-diphosphate + 2 Reduced ferredoxin + 2 H+ <=> Isopentenyl diphosphate + 2 Oxidized ferredoxin + H2O (R05884, EC 1.17.7.4). Catalysed by 4-hydroxy-3-methylbut-2-en-1-yl diphosphate reductase: ispH (CIT40_09545), ispH (CIT40_28765).
Step 8: Isopentenyl diphosphate <=> Dimethylallyl diphosphate. Reaction R01123. No gene is listed for this step.

Pimeloyl-ACP biosynthesis, BioC-BioH pathway, malonyl-ACP => pimeloyl-ACP (module M00572, partly present):
Step 1: Malonyl-[acyl-carrier protein] <=> Malonyl-[acp] methyl ester. Reaction R09543. No gene is listed for this step.
Step 2: Malonyl-[acp] methyl ester <=> 3-Ketoglutaryl-[acp] methyl ester. Malonyl-[acp] methyl ester + Malonyl-[acyl-carrier protein] <=> 3-Ketoglutaryl-[acp] methyl ester + CO2 + Acyl-carrier protein (R10115, EC 2.3.1.179, 2.3.1.41). Catalysed by 3-oxoacyl-[acyl-carrier-protein] synthase I: fabB; 3-oxoacyl-[acyl-carrier-protein] synthase II: fabF, CIT40_11840, CIT40_11845.
Step 3: 3-Ketoglutaryl-[acp] methyl ester <=> 3-Hydroxyglutaryl-[acp] methyl ester. 3-Ketoglutaryl-[acp] methyl ester + NADPH + H+ <=> 3-Hydroxyglutaryl-[acp] methyl ester + NADP+ (R10116, EC 1.1.1.100). Catalysed by 3-oxoacyl-[acyl-carrier protein] reductase: CIT40_01770, CIT40_03070, CIT40_08220, fabG, CIT40_13800, CIT40_21850, CIT40_23705, CIT40_27615, CIT40_27620, CIT40_28370, CIT40_29125.
Step 4: 3-Hydroxyglutaryl-[acp] methyl ester <=> Enoylglutaryl-[acp] methyl ester. 3-Hydroxyglutaryl-[acp] methyl ester <=> Enoylglutaryl-[acp] methyl ester + H2O (R10117, EC 4.2.1.59). Catalysed by 3-hydroxyacyl-[acyl-carrier-protein] dehydratase: CIT40_11850, fabZ.
Step 5: Enoylglutaryl-[acp] methyl ester <=> Glutaryl-[acp] methyl ester. Enoylglutaryl-[acp] methyl ester + NADPH + H+ <=> Glutaryl-[acp] methyl ester + NADP+ (R10118, EC 1.3.1.10). Catalysed by enoyl-[acyl-carrier protein] reductase I: fabI.
Step 6: Glutaryl-[acp] methyl ester <=> 3-Ketopimeloyl-[acp] methyl ester. Glutaryl-[acp] methyl ester + Malonyl-[acyl-carrier protein] <=> 3-Ketopimeloyl-[acp] methyl ester + CO2 + Acyl-carrier protein (R10119, EC 2.3.1.179, 2.3.1.41). Catalysed by 3-oxoacyl-[acyl-carrier-protein] synthase I: fabB; 3-oxoacyl-[acyl-carrier-protein] synthase II: fabF, CIT40_11840, CIT40_11845.
Step 7: 3-Ketopimeloyl-[acp] methyl ester <=> 3-Hydroxypimeloyl-[acp] methyl ester. 3-Ketopimeloyl-[acp] methyl ester + NADPH + H+ <=> 3-Hydroxypimeloyl-[acp] methyl ester + NADP+ (R10120, EC 1.1.1.100). Catalysed by 3-oxoacyl-[acyl-carrier protein] reductase: CIT40_01770, CIT40_03070, CIT40_08220, fabG, CIT40_13800, CIT40_21850, CIT40_23705, CIT40_27615, CIT40_27620, CIT40_28370, CIT40_29125.
Step 8: 3-Hydroxypimeloyl-[acp] methyl ester <=> Enoylpimeloyl-[acp] methyl ester. 3-Hydroxypimeloyl-[acp] methyl ester <=> Enoylpimeloyl-[acp] methyl ester + H2O (R10121, EC 4.2.1.59). Catalysed by 3-hydroxyacyl-[acyl-carrier-protein] dehydratase: CIT40_11850, fabZ.
Step 9: Enoylpimeloyl-[acp] methyl ester <=> Pimeloyl-[acyl-carrier protein] methyl ester. Enoylpimeloyl-[acp] methyl ester + NADPH + H+ <=> Pimeloyl-[acyl-carrier protein] methyl ester + NADP+ (R10122, EC 1.3.1.10). Catalysed by enoyl-[acyl-carrier protein] reductase I: fabI.
Step 10: Pimeloyl-[acyl-carrier protein] methyl ester <=> Pimeloyl-[acyl-carrier protein]. Reaction R09725. No gene is listed for this step.

Phenylacetate degradation, phenylaxetate => acetyl-CoA/succinyl-CoA (module M00878, partly present):
Step 1: Phenylacetic acid <=> Phenylacetyl-CoA. ATP + Phenylacetic acid + CoA <=> AMP + Diphosphate + Phenylacetyl-CoA (R02539, EC 6.2.1.30). Catalysed by phenylacetate-CoA ligase: paaK (CIT40_08965).
Step 2: Phenylacetyl-CoA <=> 2-(1,2-Epoxy-1,2-dihydrophenyl)acetyl-CoA. Phenylacetyl-CoA + Oxygen + NADPH + H+ <=> 2-(1,2-Epoxy-1,2-dihydrophenyl)acetyl-CoA + H2O + NADP+ (R09838, EC 1.14.13.149). Catalysed by ring-1,2-phenylacetyl-CoA epoxidase subunit PaaA: paaA (CIT40_08935); ring-1,2-phenylacetyl-CoA epoxidase subunit PaaB: paaB (CIT40_08940); ring-1,2-phenylacetyl-CoA epoxidase subunit PaaC: paaC (CIT40_08945); ring-1,2-phenylacetyl-CoA epoxidase subunit PaaD: paaD (CIT40_08950); ring-1,2-phenylacetyl-CoA epoxidase subunit PaaE: paaE (CIT40_08955).
Step 3: 2-(1,2-Epoxy-1,2-dihydrophenyl)acetyl-CoA <=> 2-Oxepin-2(3H)-ylideneacetyl-CoA (R09837, EC 5.3.3.18). Catalysed by 2-(1,2-epoxy-1,2-dihydrophenyl)acetyl-CoA isomerase: CIT40_01670, CIT40_05490, CIT40_09195, CIT40_29410.
Step 4: 2-Oxepin-2(3H)-ylideneacetyl-CoA <=> 3-Oxo-5,6-dehydrosuberyl-CoA semialdehyde. Reaction R09836. No gene is listed for this step.
Step 5: 3-Oxo-5,6-dehydrosuberyl-CoA semialdehyde <=> 3-Oxo-5,6-dehydrosuberyl-CoA. Reaction R09820. No gene is listed for this step.
Step 6: 3-Oxo-5,6-dehydrosuberyl-CoA <=> 5-Carboxy-2-pentenoyl-CoA. 3-Oxo-5,6-dehydrosuberyl-CoA + CoA <=> 5-Carboxy-2-pentenoyl-CoA + Acetyl-CoA (R09839, EC 2.3.1.223). Catalysed by 2-(1,2-epoxy-1,2-dihydrophenyl)acetyl-CoA isomerase: CIT40_01670, CIT40_05490, CIT40_09195, CIT40_29410.
Step 7: 5-Carboxy-2-pentenoyl-CoA <=> (3S)-3-Hydroxyadipyl-CoA. 5-Carboxy-2-pentenoyl-CoA + H2O <=> (3S)-3-Hydroxyadipyl-CoA (R06942, EC 4.2.1.17). Catalysed by enoyl-CoA hydratase: CIT40_09675; 3-hydroxyacyl-CoA dehydrogenase / enoyl-CoA hydratase / 3-hydroxybutyryl-CoA epimerase: CIT40_02195, CIT40_06620.
Step 8: (3S)-3-Hydroxyadipyl-CoA <=> 3-Oxoadipyl-CoA. (3S)-3-Hydroxyadipyl-CoA + NAD+ <=> 3-Oxoadipyl-CoA + NADH + H+ (R06941, EC 1.1.1.157, 1.1.1.35). Catalysed by 3-hydroxybutyryl-CoA dehydrogenase: CIT40_02735, CIT40_22415, CIT40_23290; 3-hydroxyacyl-CoA dehydrogenase / enoyl-CoA hydratase / 3-hydroxybutyryl-CoA epimerase: CIT40_02195, CIT40_06620.
Step 9: 3-Oxoadipyl-CoA <=> Succinyl-CoA. Succinyl-CoA + Acetyl-CoA <=> CoA + 3-Oxoadipyl-CoA (R00829, EC 2.3.1.16). Catalysed by acetyl-CoA acyltransferase: CIT40_02960, CIT40_04505, CIT40_28055.

NAD biosynthesis, tryptophan => quinolinate => NAD (module M00912, partly present):
Step 1: L-Tryptophan <=> L-Formylkynurenine. L-Tryptophan + Oxygen <=> L-Formylkynurenine (R00678, EC 1.13.11.11). Catalysed by tryptophan 2,3-dioxygenase: kynA (CIT40_13500).
Step 2: L-Formylkynurenine <=> L-Kynurenine. L-Formylkynurenine + H2O <=> Formate + L-Kynurenine (R01959, EC 3.5.1.9). Catalysed by arylformamidase: CIT40_13495.
Step 3: L-Kynurenine <=> 3-Hydroxy-L-kynurenine. Reaction R01960. No gene is listed for this step.
Step 4: 3-Hydroxy-L-kynurenine <=> 3-Hydroxyanthranilate. 3-Hydroxy-L-kynurenine + H2O <=> 3-Hydroxyanthranilate + L-Alanine (R02668, EC 3.7.1.3). Catalysed by kynureninase: kynU (CIT40_13505).
Step 5: 3-Hydroxyanthranilate <=> 2-Amino-3-carboxymuconate semialdehyde. Reaction R02665. No gene is listed for this step.
Step 6: 2-Amino-3-carboxymuconate semialdehyde <=> Quinolinate. Quinolinate + H2O <=> 2-Amino-3-carboxymuconate semialdehyde (R04293). Non-enzymatic.
Step 7: Quinolinate <=> Nicotinate D-ribonucleotide. Reaction R03348 (nadC), as in step 3 of module M00115.
Step 8: Nicotinate D-ribonucleotide <=> Deamino-NAD+. Reaction R03005 (CIT40_00265), as in step 4 of module M00115.
Step 9: Deamino-NAD+ <=> NAD+. Reaction R00189 (CIT40_11735), as in step 5 of module M00115. Alternatively: Reaction R00257 (CIT40_15490), as in step 5 of module M00115.

De novo pyrimidine biosynthesis, glutamine (+ PRPP) => UMP (module M00051, partly present):
Step 1: L-Glutamine <=> Carbamoyl phosphate. 2 ATP + L-Glutamine + HCO3- + H2O <=> 2 ADP + Orthophosphate + L-Glutamate + Carbamoyl phosphate (R00575, EC 6.3.5.5). Catalysed by carbamoyl-phosphate synthase large subunit: carB (CIT40_04610); carbamoyl-phosphate synthase small subunit: carA (CIT40_04645).
Step 2: Carbamoyl phosphate <=> N-Carbamoyl-L-aspartate. Carbamoyl phosphate + L-Aspartate <=> Orthophosphate + N-Carbamoyl-L-aspartate (R01397, EC 2.1.3.2). Catalysed by aspartate carbamoyltransferase catalytic subunit: CIT40_17775.
Step 3: N-Carbamoyl-L-aspartate <=> (S)-Dihydroorotate. (S)-Dihydroorotate + H2O <=> N-Carbamoyl-L-aspartate (R01993, EC 3.5.2.3). Catalysed by dihydroorotase: CIT40_01750, CIT40_07280, CIT40_13200, CIT40_17780.
Step 4: (S)-Dihydroorotate <=> Orotate. (S)-Dihydroorotate + Quinone <=> Orotate + Hydroquinone (R01868, EC 1.3.5.2). Catalysed by dihydroorotate dehydrogenase: CIT40_29750.
Step 5: Orotate + 5-Phospho-alpha-D-ribose 1-diphosphate <=> Orotidine 5'-phosphate. Orotidine 5'-phosphate + Diphosphate <=> Orotate + 5-Phospho-alpha-D-ribose 1-diphosphate (R01870, EC 2.4.2.10). Catalysed by orotate phosphoribosyltransferase: pyrE (CIT40_29675).
Step 6: Orotidine 5'-phosphate <=> UMP. Orotidine 5'-phosphate <=> UMP + CO2 (R00965, EC 4.1.1.23). Catalysed by orotidine-5'-phosphate decarboxylase: pyrF (CIT40_32025).

Leucine degradation, leucine => acetoacetate + acetyl-CoA (module M00036, partly present):
Step 1: L-Leucine <=> 4-Methyl-2-oxopentanoate. L-Leucine + 2-Oxoglutarate <=> 4-Methyl-2-oxopentanoate + L-Glutamate (R01090, EC 2.6.1.42). Catalysed by branched-chain amino acid aminotransferase: CIT40_01200, CIT40_04170.
Step 2: 4-Methyl-2-oxopentanoate + Enzyme N6-(lipoyl)lysine => [Dihydrolipoyllysine-residue (2-methylpropanoyl)transferase] S-(3-methylbutanoyl)dihydrolipoyllysine. Reaction R07601 then R07602. No gene is listed for this step.
Step 3: [Dihydrolipoyllysine-residue (2-methylpropanoyl)transferase] S-(3-methylbutanoyl)dihydrolipoyllysine <=> 3-Methylbutanoyl-CoA + Enzyme N6-(dihydrolipoyl)lysine. Reaction R04097. No gene is listed for this step.
Step 4: Enzyme N6-(dihydrolipoyl)lysine <=> Enzyme N6-(lipoyl)lysine. Reaction R07618 (lpdA), as in step 6 of module M00009.
Step 5: From the product of step 3: 3-Methylbutanoyl-CoA <=> 3-Methylcrotonyl-CoA. 3-Methylbutanoyl-CoA + FAD <=> 3-Methylcrotonyl-CoA + FADH2 (R04095, EC 1.3.8.4, 1.3.8.7). Catalysed by acyl-CoA dehydrogenase: CIT40_01690, CIT40_01765, CIT40_04990, CIT40_05125, CIT40_09180, CIT40_09215, CIT40_09455, CIT40_12050, CIT40_19260, CIT40_25795, CIT40_30555, CIT40_30695; isovaleryl-CoA dehydrogenase: CIT40_14725.
Step 6: 3-Methylcrotonyl-CoA <=> 3-Methylglutaconyl-CoA. ATP + 3-Methylcrotonyl-CoA + HCO3- <=> ADP + Orthophosphate + 3-Methylglutaconyl-CoA (R04138, EC 6.4.1.4). Catalysed by 3-methylcrotonyl-CoA carboxylase alpha subunit: CIT40_14735; 3-methylcrotonyl-CoA carboxylase beta subunit: CIT40_14730.
Step 7: 3-Methylglutaconyl-CoA <=> (S)-3-Hydroxy-3-methylglutaryl-CoA. (S)-3-Hydroxy-3-methylglutaryl-CoA <=> 3-Methylglutaconyl-CoA + H2O (R02085, EC 4.2.1.18). Catalysed by methylglutaconyl-CoA hydratase: CIT40_01810.
Step 8: (S)-3-Hydroxy-3-methylglutaryl-CoA <=> Acetoacetate. (S)-3-Hydroxy-3-methylglutaryl-CoA <=> Acetyl-CoA + Acetoacetate (R01360, EC 4.1.3.4). Catalysed by hydroxymethylglutaryl-CoA lyase: CIT40_14740.

Pyrimidine deoxyribonucleotide biosynthesis, UDP => dTTP (module M00938, partly present):
Step 1: UDP <=> dUDP. Reaction R02018 (CIT40_13965), as in step 7 of module M00053.
Step 2: dUDP <=> dUTP. Reaction R02331 (ndk), as in step 8 of module M00053.
Step 3: dUTP <=> dUMP. dUTP + H2O <=> dUMP + Diphosphate (R02100, EC 3.6.1.23). Catalysed by dUTP diphosphatase: dut (CIT40_31635).
Step 4: dUMP <=> dTMP. dUMP + 5,10-Methylenetetrahydrofolate <=> Dihydrofolate + dTMP (R02101, EC 2.1.1.45). Catalysed by thymidylate synthase: CIT40_24405.
Step 5: dTMP <=> dTDP. ATP + dTMP <=> ADP + dTDP (R02094, EC 2.7.4.9). Catalysed by dTMP kinase: tmk (CIT40_15330).
Step 6: dTDP <=> dTTP. ATP + dTDP <=> ADP + dTTP (R02093, EC 2.7.4.6). Catalysed by nucleoside-diphosphate kinase: ndk.

Thiamine biosynthesis, prokaryotes, AIR (+ DXP/glycine) => TMP/TPP (module M00895, partly present):
Step 1: Sulfur-carrier protein <=> Adenylyl-[sulfur-carrier protein]. Reaction R07459. No gene is listed for this step.
Step 2: Adenylyl-[sulfur-carrier protein] <=> Thiocarboxy-[sulfur-carrier protein]. Reaction R07461. No gene is listed for this step.
Step 3: New starting compound: Glycine <=> Iminoglycine. Glycine + Oxygen <=> Iminoglycine + Hydrogen peroxide (R07463, EC 1.4.3.19). Catalysed by glycine oxidase: CIT40_25140.
Step 4: 1-Deoxy-D-xylulose 5-phosphate + Iminoglycine + Thiocarboxy-[sulfur-carrier protein] <=> 2-[(2R,5Z)-2-Carboxy-4-methylthiazol-5(2H)-ylidene]ethyl phosphate. 1-Deoxy-D-xylulose 5-phosphate + Iminoglycine + Thiocarboxy-[sulfur-carrier protein] <=> 2-[(2R,5Z)-2-Carboxy-4-methylthiazol-5(2H)-ylidene]ethyl phosphate + Sulfur-carrier protein + 2 H2O (R10247, EC 2.8.1.10). Catalysed by thiazole synthase: CIT40_25150.
Step 5: 2-[(2R,5Z)-2-Carboxy-4-methylthiazol-5(2H)-ylidene]ethyl phosphate <=> 2-(2-Carboxy-4-methylthiazol-5-yl)ethyl phosphate. Reaction R09977. No gene is listed for this step.
Step 6: New starting compound: Aminoimidazole ribotide <=> 4-Amino-2-methyl-5-(phosphooxymethyl)pyrimidine. Aminoimidazole ribotide + S-Adenosyl-L-methionine <=> 4-Amino-2-methyl-5-(phosphooxymethyl)pyrimidine + 5'-Deoxyadenosine + L-Methionine + Formate + CO (R03472, EC 4.1.99.17). Catalysed by phosphomethylpyrimidine synthase: thiC (CIT40_25160).
Step 7: 4-Amino-2-methyl-5-(phosphooxymethyl)pyrimidine <=> 4-Amino-5-hydroxymethyl-2-methylpyrimidine diphosphate. ATP + 4-Amino-2-methyl-5-(phosphooxymethyl)pyrimidine <=> ADP + 4-Amino-5-hydroxymethyl-2-methylpyrimidine diphosphate (R04509, EC 2.7.4.7). Catalysed by hydroxymethylpyrimidine/phosphomethylpyrimidine kinase: thiD (CIT40_21475).
Step 8: 4-Amino-5-hydroxymethyl-2-methylpyrimidine diphosphate + 2-(2-Carboxy-4-methylthiazol-5-yl)ethyl phosphate <=> Thiamin monophosphate. 4-Amino-5-hydroxymethyl-2-methylpyrimidine diphosphate + 2-(2-Carboxy-4-methylthiazol-5-yl)ethyl phosphate <=> Thiamin monophosphate + Diphosphate + CO2 (R10712, EC 2.5.1.3). Catalysed by thiamine-phosphate pyrophosphorylase: CIT40_25155, CIT40_27475.
Step 9: Thiamin monophosphate <=> Thiamin diphosphate. ATP + Thiamin monophosphate <=> ADP + Thiamin diphosphate (R00617, EC 2.7.4.16). Catalysed by thiamine-monophosphate kinase: CIT40_03985, thiL (CIT40_17420), CIT40_32330.

Tyrosine degradation, tyrosine => homogentisate (module M00044, partly present):
Step 1: L-Tyrosine <=> 3-(4-Hydroxyphenyl)pyruvate. L-Tyrosine + 2-Oxoglutarate <=> 3-(4-Hydroxyphenyl)pyruvate + L-Glutamate (R00734, EC 2.6.1.1, 2.6.1.9). Catalysed by aspartate aminotransferase: CIT40_04415; histidinol-phosphate aminotransferase: hisC.
Step 2: 3-(4-Hydroxyphenyl)pyruvate <=> Homogentisate. 3-(4-Hydroxyphenyl)pyruvate + Oxygen <=> Homogentisate + CO2 (R02521, EC 1.13.11.27). Catalysed by 4-hydroxyphenylpyruvate dioxygenase: hppD (CIT40_00725).
Step 3: Homogentisate <=> 4-Maleylacetoacetate. Homogentisate + Oxygen <=> 4-Maleylacetoacetate (R02519, EC 1.13.11.5). Catalysed by homogentisate 1,2-dioxygenase: hmgA (CIT40_00705).
Step 4: 4-Maleylacetoacetate <=> 4-Fumarylacetoacetate (R03181, EC 5.2.1.2). Catalysed by maleylacetoacetate isomerase: maiA (CIT40_01850).
Step 5: 4-Fumarylacetoacetate <=> Acetoacetate + Fumarate. Acetoacetate + Fumarate <=> 4-Fumarylacetoacetate + H2O (R01364, EC 3.7.1.2). Catalysed by fumarylacetoacetase: fahA (CIT40_00710).

Ubiquinone biosynthesis, prokaryotes, chorismate (+ polyprenyl-PP) => ubiquinol (module M00117, partly present):
Step 1: Chorismate <=> 4-Hydroxybenzoate. Reaction R01302. No gene is listed for this step.
Step 2: 4-Hydroxybenzoate + all-trans-Polyprenyl diphosphate <=> 4-Hydroxy-3-polyprenylbenzoate. all-trans-Polyprenyl diphosphate + 4-Hydroxybenzoate <=> 4-Hydroxy-3-polyprenylbenzoate + Diphosphate (R05000, EC 2.5.1.39). Catalysed by 4-hydroxybenzoate polyprenyltransferase: ubiA (CIT40_03910).
Step 3: 4-Hydroxy-3-polyprenylbenzoate <=> 2-Polyprenylphenol. Reaction R04985. No gene is listed for this step.
Step 4: 2-Polyprenylphenol <=> 2-Polyprenyl-6-hydroxyphenol. Reaction R08768. No gene is listed for this step.
Step 5: 2-Polyprenyl-6-hydroxyphenol <=> 2-Polyprenyl-6-methoxyphenol. 2-Polyprenyl-6-hydroxyphenol + S-Adenosyl-L-methionine <=> 2-Polyprenyl-6-methoxyphenol + S-Adenosyl-L-homocysteine (R08769, EC 2.1.1.222). Catalysed by 2-polyprenyl-6-hydroxyphenyl methylase / 3-demethylubiquinone-9 3-methyltransferase: ubiG (CIT40_01315), ubiG (CIT40_21625).
Step 6: 2-Polyprenyl-6-methoxyphenol <=> 2-Methoxy-6-all-trans-polyprenyl-1,4-benzoquinol. 2-Polyprenyl-6-methoxyphenol + Oxygen <=> 2-Methoxy-6-all-trans-polyprenyl-1,4-benzoquinol + H2O (R12658, EC 1.14.13.-). Catalysed by 2-octaprenyl-6-methoxyphenol hydroxylase: CIT40_15700, CIT40_32440.
Step 7: 2-Methoxy-6-all-trans-polyprenyl-1,4-benzoquinol <=> 5-Methoxy-2-methyl-3-(all-trans-polyprenyl)benzene-1,4-diol. S-Adenosyl-L-methionine + 2-Methoxy-6-all-trans-polyprenyl-1,4-benzoquinol <=> S-Adenosyl-L-homocysteine + 5-Methoxy-2-methyl-3-(all-trans-polyprenyl)benzene-1,4-diol (R09737, EC 2.1.1.201). Catalysed by demethylmenaquinone methyltransferase / 2-methoxy-6-polyprenyl-1,4-benzoquinol methylase: ubiE (CIT40_31620).
Step 8: 5-Methoxy-2-methyl-3-(all-trans-polyprenyl)benzene-1,4-diol <=> 3-Demethylubiquinol. Reaction R12067. No gene is listed for this step.
Step 9: 3-Demethylubiquinol <=> Ubiquinol. S-Adenosyl-L-methionine + 3-Demethylubiquinol <=> S-Adenosyl-L-homocysteine + Ubiquinol (R12657, EC 2.1.1.64). Catalysed by 2-polyprenyl-6-hydroxyphenyl methylase / 3-demethylubiquinone-9 3-methyltransferase: ubiG.

Pyridoxal phosphate biosynthesis, erythrose-4P => pyridoxal-P (module M00124, partly present):
Step 1: D-Erythrose 4-phosphate <=> 4-Phospho-D-erythronate. Reaction R01825. No gene is listed for this step.
Step 2: 4-Phospho-D-erythronate <=> 2-Oxo-3-hydroxy-4-phosphobutanoate. Reaction R04210. No gene is listed for this step.
Step 3: 2-Oxo-3-hydroxy-4-phosphobutanoate <=> O-Phospho-4-hydroxy-L-threonine. O-Phospho-4-hydroxy-L-threonine + 2-Oxoglutarate <=> 2-Oxo-3-hydroxy-4-phosphobutanoate + L-Glutamate (R05085, EC 2.6.1.52). Catalysed by phosphoserine aminotransferase: CIT40_04495.
Step 4: O-Phospho-4-hydroxy-L-threonine <=> 2-Amino-3-oxo-4-phosphonooxybutyrate. O-Phospho-4-hydroxy-L-threonine + NAD+ <=> 2-Amino-3-oxo-4-phosphonooxybutyrate + NADH + H+ (R05681, EC 1.1.1.262). Catalysed by 4-hydroxythreonine-4-phosphate dehydrogenase: pdxA (CIT40_13240), CIT40_14430.
Step 5: 2-Amino-3-oxo-4-phosphonooxybutyrate <=> 3-Amino-2-oxopropyl phosphate. 2-Amino-3-oxo-4-phosphonooxybutyrate <=> 3-Amino-2-oxopropyl phosphate + CO2 (R07406, EC 1.1.1.262). Catalysed by 4-hydroxythreonine-4-phosphate dehydrogenase: pdxA, CIT40_14430.
Step 6: 3-Amino-2-oxopropyl phosphate <=> Pyridoxine phosphate. 3-Amino-2-oxopropyl phosphate + 1-Deoxy-D-xylulose 5-phosphate <=> Pyridoxine phosphate + Orthophosphate + 2 H2O (R05838, EC 2.6.99.2). Catalysed by pyridoxine 5-phosphate synthase: CIT40_17615.
Step 7: Pyridoxine phosphate <=> Pyridoxal phosphate. Pyridoxine phosphate + Oxygen <=> Hydrogen peroxide + Pyridoxal phosphate (R00278, EC 1.4.3.5). Catalysed by pyridoxamine 5'-phosphate oxidase: pdxH (CIT40_07720).

Purine degradation, xanthine => urea (module M00546, partly present):
Step 1: Xanthine <=> Urate. Reaction R02103 (CIT40_05440, CIT40_10460, CIT40_05435, CIT40_10465, CIT40_23585, CIT40_05430, CIT40_10470), as in step 7 of module M00958.
Step 2: Urate <=> 5-Hydroxyisourate. Urate + NADH + H+ + Oxygen <=> 5-Hydroxyisourate + NAD+ + H2O (R09514, EC 1.14.13.113). Catalysed by FAD-dependent urate hydroxylase: CIT40_10920.
Step 3: 5-Hydroxyisourate <=> 5-Hydroxy-2-oxo-4-ureido-2,5-dihydro-1H-imidazole-5-carboxylate. 5-Hydroxyisourate + H2O <=> 5-Hydroxy-2-oxo-4-ureido-2,5-dihydro-1H-imidazole-5-carboxylate (R06601, EC 3.5.2.17). Catalysed by 5-hydroxyisourate hydrolase: CIT40_11330.
Step 4: 5-Hydroxy-2-oxo-4-ureido-2,5-dihydro-1H-imidazole-5-carboxylate <=> (S)-Allantoin. 5-Hydroxy-2-oxo-4-ureido-2,5-dihydro-1H-imidazole-5-carboxylate <=> (S)-Allantoin + CO2 (R06604, EC 4.1.1.97). Catalysed by 2-oxo-4-hydroxy-4-carboxy-5-ureidoimidazoline decarboxylase: uraD (CIT40_22970).
Step 5: (S)-Allantoin <=> Allantoate. (S)-Allantoin + H2O <=> Allantoate (R02425, EC 3.5.2.5). Catalysed by allantoinase: puuE (CIT40_22975).
Step 6: Allantoate <=> Urea. Reaction R02422. No gene is listed for this step.

Methylcitrate cycle (module M00982, partly present):
Step 1: Oxaloacetate + Propanoyl-CoA <=> 2-Methylcitrate. Reaction R00931. No gene is listed for this step.
Step 2: 2-Methylcitrate <=> 2-Methyl-trans-aconitate. Reaction R11263. No gene is listed for this step.
Step 3: 2-Methyl-trans-aconitate <=> (Z)-But-2-ene-1,2,3-tricarboxylate. Reaction R11264. No gene is listed for this step.
Step 4: (Z)-But-2-ene-1,2,3-tricarboxylate <=> (2S,3R)-3-Hydroxybutane-1,2,3-tricarboxylate. (2S,3R)-3-Hydroxybutane-1,2,3-tricarboxylate <=> (Z)-But-2-ene-1,2,3-tricarboxylate + H2O (R04425, EC 4.2.1.99). Catalysed by aconitate hydratase A / 2-methylisocitrate dehydratase: acnA.
Step 5: (2S,3R)-3-Hydroxybutane-1,2,3-tricarboxylate <=> Succinate. (2S,3R)-3-Hydroxybutane-1,2,3-tricarboxylate <=> Pyruvate + Succinate (R00409, EC 4.1.3.30). Catalysed by isocitrate/methylisocitrate lyase: CIT40_06745.
Step 6: Succinate <=> Fumarate. Reaction R02164 (sdhA, CIT40_32880, sdhC, sdhD), as in step 8 of module M00009.
Step 7: Fumarate <=> (S)-Malate. Reaction R01082 (CIT40_21010, fumC), as in step 9 of module M00009.
Step 8: (S)-Malate <=> Oxaloacetate. Reaction R00342 (mdh), as in step 10 of module M00009.

Pyrimidine degradation, uracil => beta-alanine, thymine => 3-aminoisobutanoate (module M00046, partly present):
Step 1: Uracil <=> 5,6-Dihydrouracil. Reaction R00978 or R00977. No gene is listed for this step.
Step 2: 5,6-Dihydrouracil <=> 3-Ureidopropionate. 5,6-Dihydrouracil + H2O <=> 3-Ureidopropionate (R02269, EC 3.5.2.2). Catalysed by dihydropyrimidinase: hydA (CIT40_10905), hydA (CIT40_11390).
Step 3: 3-Ureidopropionate <=> beta-Alanine. 3-Ureidopropionate + H2O <=> beta-Alanine + CO2 + Ammonia (R00905, EC 3.5.1.6). Catalysed by beta-ureidopropionase / N-carbamoyl-L-amino-acid hydrolase: CIT40_09075, CIT40_23410.
Step 4: New starting compound: Thymine <=> (R)-5,6-Dihydrothymine. Reaction R01415 or R11026. No gene is listed for this step.
Step 5: (R)-5,6-Dihydrothymine <=> (R)-3-Ureidoisobutyrate. (R)-5,6-Dihydrothymine + H2O <=> (R)-3-Ureidoisobutyrate (R03055, EC 3.5.2.2). Catalysed by dihydropyrimidinase: hydA.
Step 6: (R)-3-Ureidoisobutyrate <=> (R)-3-Amino-2-methylpropanoate. (R)-3-Ureidoisobutyrate + H2O <=> (R)-3-Amino-2-methylpropanoate + CO2 + Ammonia (R04666, EC 3.5.1.6). Catalysed by beta-ureidopropionase / N-carbamoyl-L-amino-acid hydrolase: CIT40_09075, CIT40_23410.

Glucuronate degradation, glucuronate => pyruvate + glyceraldehyde-3P (module M00061, partly present):
Step 1: D-Glucuronate <=> D-Fructuronate. Reaction R01482. No gene is listed for this step.
Step 2: D-Fructuronate <=> D-Mannonate. D-Mannonate + NAD+ <=> D-Fructuronate + NADH + H+ (R02454, EC 1.1.1.57). Catalysed by fructuronate reductase: CIT40_25915.
Step 3: D-Mannonate <=> 2-Dehydro-3-deoxy-D-gluconate. D-Mannonate <=> 2-Dehydro-3-deoxy-D-gluconate + H2O (R05606, EC 4.2.1.8). Catalysed by mannonate dehydratase: uxuA (CIT40_25885).
Step 4: 2-Dehydro-3-deoxy-D-gluconate <=> 2-Dehydro-3-deoxy-6-phospho-D-gluconate. ATP + 2-Dehydro-3-deoxy-D-gluconate <=> ADP + 2-Dehydro-3-deoxy-6-phospho-D-gluconate (R01541, EC 2.7.1.45). Catalysed by 2-dehydro-3-deoxygluconokinase: CIT40_12340.
Step 5: 2-Dehydro-3-deoxy-6-phospho-D-gluconate <=> Pyruvate + D-Glyceraldehyde 3-phosphate. 2-Dehydro-3-deoxy-6-phospho-D-gluconate <=> D-Glyceraldehyde 3-phosphate + Pyruvate (R05605, EC 4.1.2.14). Catalysed by 2-dehydro-3-deoxyphosphogluconate aldolase / (4S)-4-hydroxy-2-oxoglutarate aldolase: eda (CIT40_12345).

ADP-LDmanHep biosynthesis, sedoheptulose-7P => ADP-LDmanHep (module M00064, partly present):
Step 1: Sedoheptulose 7-phosphate <=> D-glycero-beta-D-manno-Heptose 7-phosphate (R05645, EC 5.3.1.28). Catalysed by D-sedoheptulose 7-phosphate isomerase: CIT40_19090.
Step 2: D-glycero-beta-D-manno-Heptose 7-phosphate <=> D-glycero-beta-D-manno-Heptose 1,7-bisphosphate. ATP + D-glycero-beta-D-manno-Heptose 7-phosphate <=> ADP + D-glycero-beta-D-manno-Heptose 1,7-bisphosphate (R05646, EC 2.7.1.167). Catalysed by D-beta-D-heptose 7-phosphate kinase / D-beta-D-heptose 1-phosphate adenosyltransferase: rfaE1 (CIT40_21580).
Step 3: D-glycero-beta-D-manno-Heptose 1,7-bisphosphate <=> D-glycero-beta-D-manno-Heptose 1-phosphate. Reaction R05647. No gene is listed for this step.
Step 4: D-glycero-beta-D-manno-Heptose 1-phosphate <=> ADP-D-glycero-beta-D-manno-heptose. ATP + D-glycero-beta-D-manno-Heptose 1-phosphate <=> Diphosphate + ADP-D-glycero-beta-D-manno-heptose (R05644, EC 2.7.7.70). Catalysed by D-beta-D-heptose 7-phosphate kinase / D-beta-D-heptose 1-phosphate adenosyltransferase: rfaE1.
Step 5: ADP-D-glycero-beta-D-manno-heptose <=> ADP-L-glycero-beta-D-manno-heptose (R05176, EC 5.1.3.20). Catalysed by ADP-L-glycero-D-manno-heptose 6-epimerase: rfaD (CIT40_21585).

Histidine degradation, histidine => N-formiminoglutamate => glutamate (module M00045, partly present):
Step 1: L-Histidine <=> Urocanate. L-Histidine <=> Urocanate + Ammonia (R01168, EC 4.3.1.3). Catalysed by histidine ammonia-lyase: hutH (CIT40_23375).
Step 2: Urocanate <=> 4-Imidazolone-5-propanoate. 4-Imidazolone-5-propanoate <=> Urocanate + H2O (R02914, EC 4.2.1.49). Catalysed by urocanate hydratase: hutU (CIT40_23370).
Step 3: 4-Imidazolone-5-propanoate <=> N-Formimino-L-glutamate. 4-Imidazolone-5-propanoate + H2O <=> N-Formimino-L-glutamate (R02288, EC 3.5.2.7). Catalysed by imidazolonepropionase: hutI (CIT40_23380).
Step 4: N-Formimino-L-glutamate <=> N-Formyl-L-glutamate. N-Formimino-L-glutamate + H2O <=> N-Formyl-L-glutamate + Ammonia (R02286, EC 3.5.3.13). Catalysed by formimidoylglutamate deiminase: CIT40_23385.
Step 5: N-Formyl-L-glutamate <=> L-Glutamate. Reaction R00525. No gene is listed for this step.

Denitrification, nitrate => nitrogen (module M00529, partly present):
Step 1: Nitrate <=> Nitrite. Reaction R00798 (CIT40_08555, napA, CIT40_26465), as in step 1 of module M00531.
* Alternative to step 1: Nitrate <=> Nitrite. 2 Ferrocytochrome + Nitrate <=> 2 Ferricytochrome + Nitrite + H2O (R03071, EC 1.9.6.1). Catalysed by nitrate reductase (cytochrome): napA.
Step 2: Nitrite <=> Nitric oxide. Nitric oxide + H2O + Ferricytochrome c <=> Nitrite + Ferrocytochrome c + H+ (R00783, EC 1.7.2.1). Catalysed by nitrite reductase (NO-forming): nirK (CIT40_26725). Alternatively: Nitric oxide + H2O + Oxidized azurin <=> Nitrite + Reduced azurin + H+ (R00785, EC 1.7.2.1). Catalysed by nitrite reductase (NO-forming): nirK.
Step 3: Nitric oxide <=> Nitrous oxide. Reaction R00294. No gene is listed for this step.
